A KEGG organism pathway
Organism: Camelus bactrianus (Bactrian camel) (Eukaryotes > Animals > Mammals > Artiodactyla)
Projected from a reference pathway through KEGG orthologs, so not all of it need apply to this organism.

[Reaction sequence 1]
1. Oxaloacetate + Acetyl-CoA => Citrate. Citrate + CoA <=> Acetyl-CoA + H2O + Oxaloacetate (R00351, EC 2.3.3.1). Catalysed by citrate synthase: CS (105075889).
2. Citrate => Isocitrate. Citrate <=> cis-Aconitate + H2O (R01325, EC 4.2.1.3). Catalysed by aconitate hydratase: ACO2 (105073074), ACO1 (105078734). Then: Isocitrate <=> cis-Aconitate + H2O (R01900, EC 4.2.1.3). Catalysed by aconitate hydratase: ACO2, ACO1. Alternatively: Citrate <=> Isocitrate (R01324, EC 4.2.1.3). Catalysed by aconitate hydratase: ACO2, ACO1.
3. Isocitrate => 2-Oxoglutarate. Isocitrate + NADP+ <=> Oxalosuccinate + NADPH + H+ (R01899, EC 1.1.1.42). Catalysed by isocitrate dehydrogenase: IDH2 (105069069), IDH1 (105072955). Then: Oxalosuccinate <=> 2-Oxoglutarate + CO2 (R00268, EC 1.1.1.42). Catalysed by isocitrate dehydrogenase: IDH2, IDH1. Alternatively: Isocitrate + NADP+ <=> 2-Oxoglutarate + CO2 + NADPH + H+ (R00267, EC 1.1.1.42). Catalysed by isocitrate dehydrogenase: IDH2, IDH1. Alternatively: Isocitrate + NAD+ <=> 2-Oxoglutarate + CO2 + NADH + H+ (R00709, EC 1.1.1.41). Catalysed by isocitrate dehydrogenase (NAD+): IDH3A (105069146), IDH3G (105076079), IDH3B (105083048).

[Further reactions]
- 3-Methyl-2-oxobutanoic acid <=> L-Valine. L-Valine + 2-Oxoglutarate <=> 3-Methyl-2-oxobutanoic acid + L-Glutamate (R01214, EC 2.6.1.42). Catalysed by branched-chain amino acid aminotransferase: BCAT1 (105062292), BCAT2 (105062607).
- (S)-3-Methyl-2-oxopentanoic acid <=> L-Isoleucine. L-Isoleucine + 2-Oxoglutarate <=> (S)-3-Methyl-2-oxopentanoic acid + L-Glutamate (R02199, EC 2.6.1.42). Catalysed by branched-chain amino acid aminotransferase: BCAT1, BCAT2.
- L-Glutamate => N-Acetyl-L-glutamate. Acetyl-CoA + L-Glutamate <=> CoA + N-Acetyl-L-glutamate (R00259, EC 2.3.1.1). Catalysed by N-acetylglutamate synthase: NAGS (105072561).
- N-Acetylornithine => L-Ornithine. N-Acetylornithine + H2O <=> Acetate + L-Ornithine (R00669, EC 3.5.1.14). Catalysed by aminoacylase: ACY1 (105080194).
- 2-Oxoglutarate <=> L-Glutamate. L-Alanine + 2-Oxoglutarate <=> Pyruvate + L-Glutamate (R00258, EC 2.6.1.2). Catalysed by alanine transaminase: GPT2 (105065135), GPT (105073858).
- Links 2-Oxoglutarate + L-Phenylalanine and L-Glutamate + Phenylpyruvate. L-Phenylalanine + 2-Oxoglutarate <=> Phenylpyruvate + L-Glutamate (R00694, EC 2.6.1.1). Catalysed by aspartate aminotransferase, cytoplasmic: GOT1L1 (105062176), GOT1 (105081757); aspartate aminotransferase, mitochondrial: GOT2 (105078663).
- Links 2-Oxoglutarate + L-Tyrosine and L-Glutamate + 3-(4-Hydroxyphenyl)pyruvate. L-Tyrosine + 2-Oxoglutarate <=> 3-(4-Hydroxyphenyl)pyruvate + L-Glutamate (R00734, EC 2.6.1.1). Catalysed by aspartate aminotransferase, cytoplasmic: GOT1L1, GOT1; aspartate aminotransferase, mitochondrial: GOT2.
- 2-Oxoglutarate => Succinyl-CoA. 2-Oxoglutarate + CoA + NAD+ <=> Succinyl-CoA + CO2 + NADH + H+ (R08549, EC 1.2.1.105). Catalysed by 2-oxoglutarate dehydrogenase E1 component: OGDHL (105075622), OGDH (105080535); dihydrolipoyl dehydrogenase: DLD (105063013); 2-oxoglutarate dehydrogenase E2 component (dihydrolipoamide succinyltransferase): DLST (105075157).
- 2-Oxoadipate => Glutaryl-CoA. 2-Oxoadipate + CoA + NAD+ <=> Glutaryl-CoA + CO2 + NADH + H+ (R01933, EC 1.2.1.-). Catalysed by dihydrolipoyl dehydrogenase: DLD; 2-oxoglutarate dehydrogenase E2 component (dihydrolipoamide succinyltransferase): DLST; 2-oxoadipate dehydrogenase E1 component: DHTKD1 (105067994).
- 2-Oxoadipate <=> L-2-Aminoadipate. L-2-Aminoadipate + 2-Oxoglutarate <=> 2-Oxoadipate + L-Glutamate (R01939, EC 2.6.1.39). Catalysed by kynurenine/2-aminoadipate aminotransferase: AADAT (105073348).
- Pyruvate => Acetyl-CoA. Pyruvate + CoA + NAD+ <=> Acetyl-CoA + CO2 + NADH + H+ (R00209, EC 1.2.1.104). Catalysed by pyruvate dehydrogenase E1 component subunit alpha: PDHA2 (105067884), PDHA1 (105068630); pyruvate dehydrogenase E1 component subunit beta: PDHB (105079560); dihydrolipoyl dehydrogenase: DLD; pyruvate dehydrogenase E2 component (dihydrolipoyllysine-residue acetyltransferase): DLAT (105080052).
- 3-Methyl-2-oxobutanoic acid => 2-Methylpropanoyl-CoA. 3-Methyl-2-oxobutanoic acid + CoA + NAD+ <=> 2-Methylpropanoyl-CoA + CO2 + NADH + H+ (R01210, EC 1.2.1.25). Catalysed by 2-oxoisovalerate dehydrogenase E1 component subunit alpha: BCKDHA (105062916); 2-oxoisovalerate dehydrogenase E1 component subunit beta: BCKDHB (105083095); dihydrolipoyl dehydrogenase: DLD; 2-oxoisovalerate dehydrogenase E2 component (dihydrolipoyl transacylase): DBT (105065356).
- 2-Oxobutanoate <=> (S)-2-Aminobutanoate. (S)-2-Aminobutanoate + 2-Oxoglutarate <=> 2-Oxobutanoate + L-Glutamate (R10991, EC 2.6.1.42). Catalysed by branched-chain amino acid aminotransferase: BCAT1, BCAT2.
- 2-Oxobutanoate <=> (S)-2-Aminobutanoate. L-Alanine + 2-Oxobutanoate <=> Pyruvate + (S)-2-Aminobutanoate (R10992, EC 2.6.1.44). Catalysed by alanine-glyoxylate transaminase / (R)-3-amino-2-methylpropionate-pyruvate transaminase: AGXT2 (105069421).
- (S)-3-Methyl-2-oxopentanoic acid => (S)-2-Methylbutanoyl-CoA. (S)-3-Methyl-2-oxopentanoic acid + CoA + NAD+ <=> (S)-2-Methylbutanoyl-CoA + CO2 + NADH + H+ (R03171, EC 1.2.1.25). Catalysed by 2-oxoisovalerate dehydrogenase E1 component subunit alpha: BCKDHA; 2-oxoisovalerate dehydrogenase E1 component subunit beta: BCKDHB; dihydrolipoyl dehydrogenase: DLD; 2-oxoisovalerate dehydrogenase E2 component (dihydrolipoyl transacylase): DBT.
- Oxaloacetate <=> L-Aspartate. L-Aspartate + 2-Oxoglutarate <=> Oxaloacetate + L-Glutamate (R00355, EC 2.6.1.1). Catalysed by aspartate aminotransferase, cytoplasmic: GOT1L1, GOT1; aspartate aminotransferase, mitochondrial: GOT2.
- 4-Methyl-2-oxopentanoate <=> L-Leucine. L-Leucine + 2-Oxoglutarate <=> 4-Methyl-2-oxopentanoate + L-Glutamate (R01090, EC 2.6.1.42). Catalysed by branched-chain amino acid aminotransferase: BCAT1, BCAT2.
- 4-Methyl-2-oxopentanoate => 3-Methylbutanoyl-CoA. 4-Methyl-2-oxopentanoate + CoA + NAD+ <=> 3-Methylbutanoyl-CoA + CO2 + NADH + H+ (R01651, EC 1.2.1.25). Catalysed by 2-oxoisovalerate dehydrogenase E1 component subunit alpha: BCKDHA; 2-oxoisovalerate dehydrogenase E1 component subunit beta: BCKDHB; dihydrolipoyl dehydrogenase: DLD; 2-oxoisovalerate dehydrogenase E2 component (dihydrolipoyl transacylase): DBT.
- L-Alanine <=> Pyruvate. L-Alanine + Glyoxylate <=> Pyruvate + Glycine (R00369, EC 2.6.1.44). Catalysed by alanine-glyoxylate transaminase / (R)-3-amino-2-methylpropionate-pyruvate transaminase: AGXT2; alanine-glyoxylate transaminase / serine-glyoxylate transaminase / serine-pyruvate transaminase: AGXT (105063532).
- Links 2-Oxo-5-methylthiopentanoic acid and Homomethionine. 2-Oxo-5-methylthiopentanoic acid + L-Amino acid <=> Homomethionine + 2-Oxo acid (R08622, EC 2.6.1.-). Catalysed by branched-chain amino acid aminotransferase: BCAT1, BCAT2.
- Links 2-Oxo-6-methylthiohexanoic acid and Dihomomethionine. 2-Oxo-6-methylthiohexanoic acid + L-Amino acid <=> Dihomomethionine + 2-Oxo acid (R08626, EC 2.6.1.-). Catalysed by branched-chain amino acid aminotransferase: BCAT1, BCAT2.

This pathway is 2-Oxocarboxylic acid metabolism - Camelus bactrianus (Bactrian camel).
KEGG pathway cbai01210
Class: Pathway map

[Modules complete in this genome]
- Lysine degradation, lysine => saccharopine => acetoacetyl-CoA (M00032)
- Citrate cycle, first carbon oxidation, oxaloacetate => 2-oxoglutarate (M00010)
- Citrate cycle, second carbon oxidation, 2-oxoglutarate => oxaloacetate (M00011)
- Pyruvate oxidation, pyruvate => acetyl-CoA (M00307)
